# Metabolic pathways - Sphingobium sp. CAP-1 (part 2 of 5)
KEGG pathway spca01100
Organism: Sphingobium sp. CAP-1 (Prokaryotes > Bacteria > Alphaproteobacteria > Sphingobium)
The steps and any description are KEGG's general ones. This genome's genes are matched to them by orthology.
Only part of this genome's gene assignments is listed here.

[Biotin biosynthesis, pimeloyl-ACP/CoA => biotin (module M00123, complete in this genome)]
4. 7,8-Diaminononanoate <=> Dethiobiotin. ATP + 7,8-Diaminononanoate + CO2 <=> ADP + Orthophosphate + Dethiobiotin (R03182, EC 6.3.3.3). Catalysed by dethiobiotin synthetase: bioD (GL174_10375).
5. Dethiobiotin <=> Biotin. Dethiobiotin + Sulfur donor + 2 S-Adenosyl-L-methionine + 2 e- + 2 H+ <=> Biotin + 2 L-Methionine + 2 5'-Deoxyadenosine (R01078, EC 2.8.1.6). Catalysed by biotin synthase: bioB (GL174_04805).

[Leucine biosynthesis, 2-oxoisovalerate => 2-oxoisocaproate (module M00432, complete in this genome)]
1. 3-Methyl-2-oxobutanoic acid + Acetyl-CoA <=> alpha-Isopropylmalate. alpha-Isopropylmalate + CoA <=> Acetyl-CoA + 3-Methyl-2-oxobutanoic acid + H2O (R01213, EC 2.3.3.13). Catalysed by 2-isopropylmalate synthase: leuA (GL174_16480).
2. alpha-Isopropylmalate => (2R,3S)-3-Isopropylmalate. alpha-Isopropylmalate <=> 2-Isopropylmaleate + H2O (R03968, EC 4.2.1.33). Catalysed by 3-isopropylmalate/(R)-2-methylmalate dehydratase large subunit: leuC (GL174_08235); 3-isopropylmalate/(R)-2-methylmalate dehydratase small subunit: leuD (GL174_08230). Then: (2R,3S)-3-Isopropylmalate <=> 2-Isopropylmaleate + H2O (R04001, EC 4.2.1.33). Catalysed by 3-isopropylmalate/(R)-2-methylmalate dehydratase large subunit: leuC; 3-isopropylmalate/(R)-2-methylmalate dehydratase small subunit: leuD.
3. (2R,3S)-3-Isopropylmalate <=> 4-Methyl-2-oxopentanoate. (2R,3S)-3-Isopropylmalate + NAD+ <=> (2S)-2-Isopropyl-3-oxosuccinate + NADH + H+ (R04426, EC 1.1.1.85). Catalysed by 3-isopropylmalate dehydrogenase: leuB (GL174_16525). Then: 4-Methyl-2-oxopentanoate + CO2 <=> (2S)-2-Isopropyl-3-oxosuccinate (R01652). Non-enzymatic.

[dTDP-L-Rha biosynthesis, Glc-1P => dTDP-L-Rha (module M00793, complete in this genome)]
1. D-Glucose 1-phosphate <=> dTDP-glucose. dTTP + D-Glucose 1-phosphate <=> Diphosphate + dTDP-glucose (R02328, EC 2.7.7.24). Catalysed by glucose-1-phosphate thymidylyltransferase: rfbA (GL174_03815).
2. dTDP-glucose <=> dTDP-4-oxo-6-deoxy-D-glucose. dTDP-glucose <=> dTDP-4-oxo-6-deoxy-D-glucose + H2O (R06513, EC 4.2.1.46). Catalysed by dTDP-glucose 4,6-dehydratase: rfbB (GL174_03805).
3. dTDP-4-oxo-6-deoxy-D-glucose <=> dTDP-4-dehydro-beta-L-rhamnose (R06514, EC 5.1.3.13). Catalysed by dTDP-4-dehydrorhamnose 3,5-epimerase: rfbC (GL174_03800).
4. dTDP-4-dehydro-beta-L-rhamnose <=> dTDP-L-rhamnose. dTDP-L-rhamnose + NADP+ <=> dTDP-4-dehydro-beta-L-rhamnose + NADPH + H+ (R02777, EC 1.1.1.133). Catalysed by dTDP-4-dehydrorhamnose reductase: rfbD (GL174_03810).

[Lipoic acid biosynthesis, plants and bacteria, octanoyl-ACP => dihydrolipoyl-E2/H (module M00881, complete in this genome)]
1. Octanoyl-[acp] <=> [Lipoyl-carrier protein E2]-N6-octanoyl-L-lysine. Octanoyl-[acp] + Lipoyl-carrier protein E2 <=> [Lipoyl-carrier protein E2]-N6-octanoyl-L-lysine + Acyl-carrier protein (R12427, EC 2.3.1.181). Catalysed by lipoyl(octanoyl) transferase: lipB (GL174_14015).
2. [Lipoyl-carrier protein E2]-N6-octanoyl-L-lysine <=> Enzyme N6-(dihydrolipoyl)lysine. [Lipoyl-carrier protein E2]-N6-octanoyl-L-lysine + [Fe-S] cluster scaffold protein carrying a [4Fe-4S]2+ cluster + 2 S-Adenosyl-L-methionine + 2 Reduced [2Fe-2S] ferredoxin + 8 H+ <=> Enzyme N6-(dihydrolipoyl)lysine + [Fe-S] cluster scaffold protein + 2 Hydrogen sulfide + 4 Fe2+ + 2 L-Methionine + 2 5'-Deoxyadenosine + 2 Oxidized [2Fe-2S] ferredoxin (R12423, EC 2.8.1.8). Catalysed by lipoyl synthase: lipA (GL174_05150).
3. From the substrate of step 1: Octanoyl-[acp] <=> [Glycine cleavage system H]-N6-octanoyl-L-lysine. Octanoyl-[acp] + Glycine cleavage system H <=> [Glycine cleavage system H]-N6-octanoyl-L-lysine + Acyl-carrier protein (R12428, EC 2.3.1.181). Catalysed by lipoyl(octanoyl) transferase: lipB.
4. [Glycine cleavage system H]-N6-octanoyl-L-lysine <=> Dihydrolipoylprotein. [Glycine cleavage system H]-N6-octanoyl-L-lysine + [Fe-S] cluster scaffold protein carrying a [4Fe-4S]2+ cluster + 2 S-Adenosyl-L-methionine + 2 Reduced [2Fe-2S] ferredoxin + 8 H+ <=> Dihydrolipoylprotein + [Fe-S] cluster scaffold protein + 2 Hydrogen sulfide + 4 Fe2+ + 2 L-Methionine + 2 5'-Deoxyadenosine + 2 Oxidized [2Fe-2S] ferredoxin (R12424, EC 2.8.1.8). Catalysed by lipoyl synthase: lipA.

[Pyrimidine deoxyribonucleotide biosynthesis, UDP => dTTP (module M00938, complete in this genome)]
1. UDP <=> dUDP. Reaction R02018.
2. dUDP <=> dUTP. ATP + dUDP <=> ADP + dUTP (R02331, EC 2.7.4.6). Catalysed by nucleoside-diphosphate kinase: GL174_08030.
3. dUTP <=> dUMP. Reaction R02100.
4. dUMP <=> dTMP. dUMP + 5,10-Methylenetetrahydrofolate <=> Dihydrofolate + dTMP (R02101, EC 2.1.1.45). Catalysed by thymidylate synthase: thyA (GL174_03980).
5. dTMP <=> dTDP. ATP + dTMP <=> ADP + dTDP (R02094, EC 2.7.4.9). Catalysed by dTMP kinase: tmk (GL174_05055).
6. dTDP <=> dTTP. ATP + dTDP <=> ADP + dTTP (R02093, EC 2.7.4.6). Catalysed by nucleoside-diphosphate kinase: GL174_08030.

[Tryptophan biosynthesis, chorismate => tryptophan (module M00023, complete in this genome)]
1. Chorismate <=> Anthranilate. Chorismate + Ammonia <=> Anthranilate + Pyruvate + H2O (R00985, EC 4.1.3.27). Catalysed by anthranilate synthase component I: trpE (GL174_07080). Alternatively: Chorismate + L-Glutamine <=> Anthranilate + Pyruvate + L-Glutamate (R00986, EC 4.1.3.27). Catalysed by anthranilate synthase component I: trpE.
2. Anthranilate <=> N-(5-Phospho-D-ribosyl)anthranilate. Reaction R01073.
3. N-(5-Phospho-D-ribosyl)anthranilate <=> 1-(2-Carboxyphenylamino)-1-deoxy-D-ribulose 5-phosphate. Reaction R03509.
4. 1-(2-Carboxyphenylamino)-1-deoxy-D-ribulose 5-phosphate <=> Indoleglycerol phosphate. 1-(2-Carboxyphenylamino)-1-deoxy-D-ribulose 5-phosphate <=> Indoleglycerol phosphate + CO2 + H2O (R03508, EC 4.1.1.48). Catalysed by indole-3-glycerol phosphate synthase: trpC (GL174_04690).
5. Indoleglycerol phosphate <=> L-Tryptophan. Reaction R02722.

[Adenine ribonucleotide biosynthesis, IMP => ADP,ATP (module M00049, complete in this genome)]
1. IMP <=> N6-(1,2-Dicarboxyethyl)-AMP. GTP + IMP + L-Aspartate <=> GDP + Orthophosphate + N6-(1,2-Dicarboxyethyl)-AMP (R01135, EC 6.3.4.4). Catalysed by adenylosuccinate synthase: GL174_09330.
2. N6-(1,2-Dicarboxyethyl)-AMP <=> AMP. N6-(1,2-Dicarboxyethyl)-AMP <=> Fumarate + AMP (R01083, EC 4.3.2.2). Catalysed by adenylosuccinate lyase: GL174_03455.
3. AMP => ADP. Reaction R00127 or R00333.
4. ADP <=> ATP. ATP + NDP <=> ADP + Nucleoside triphosphate (R00331, EC 2.7.4.6). Catalysed by nucleoside-diphosphate kinase: GL174_08030.

[Entner-Doudoroff pathway, glucose-6P => glyceraldehyde-3P + pyruvate (module M00008, complete in this genome)]
1. beta-D-Glucose 6-phosphate <=> D-Glucono-1,5-lactone 6-phosphate. beta-D-Glucose 6-phosphate + NADP+ <=> D-Glucono-1,5-lactone 6-phosphate + NADPH + H+ (R02736, EC 1.1.1.363, 1.1.1.49). Catalysed by glucose-6-phosphate 1-dehydrogenase: zwf (GL174_06390).
2. D-Glucono-1,5-lactone 6-phosphate <=> 6-Phospho-D-gluconate. D-Glucono-1,5-lactone 6-phosphate + H2O <=> 6-Phospho-D-gluconate (R02035, EC 3.1.1.31). Catalysed by 6-phosphogluconolactonase: pgl (GL174_06350).
3. 6-Phospho-D-gluconate <=> 2-Dehydro-3-deoxy-6-phospho-D-gluconate. Reaction R02036.
4. 2-Dehydro-3-deoxy-6-phospho-D-gluconate <=> D-Glyceraldehyde 3-phosphate + Pyruvate (R05605, EC 4.1.2.14). Catalysed by 2-dehydro-3-deoxyphosphogluconate aldolase / (4S)-4-hydroxy-2-oxoglutarate aldolase: eda (GL174_06405).

[Catechol ortho-cleavage, catechol => 3-oxoadipate (module M00568, complete in this genome)]
1. Catechol <=> cis,cis-Muconate. Reaction R00817.
2. cis,cis-Muconate <=> (S)-5-Oxo-2,5-dihydrofuran-2-acetate (R06989, EC 5.5.1.1). Catalysed by muconate cycloisomerase: GL174_03540.
3. (S)-5-Oxo-2,5-dihydrofuran-2-acetate <=> 2-Oxo-2,3-dihydrofuran-5-acetate (R06990, EC 5.3.3.4). Catalysed by muconolactone D-isomerase: catC (GL174_03545).
4. 2-Oxo-2,3-dihydrofuran-5-acetate <=> 3-Oxoadipate. 2-Oxo-2,3-dihydrofuran-5-acetate + H2O <=> 3-Oxoadipate (R02991, EC 3.1.1.24). Catalysed by 3-oxoadipate enol-lactonase: pcaD (GL174_03585); 3-oxoadipate enol-lactonase / 4-carboxymuconolactone decarboxylase: pcaD (GL174_01200).

[Phosphatidylcholine (PC) biosynthesis, PE => PC (module M00091, complete in this genome)]
1. Phosphatidylethanolamine <=> Phosphatidyl-N-methylethanolamine. S-Adenosyl-L-methionine + Phosphatidylethanolamine <=> S-Adenosyl-L-homocysteine + Phosphatidyl-N-methylethanolamine (R02056, EC 2.1.1.17). Catalysed by phosphatidylethanolamine/phosphatidyl-N-methylethanolamine N-methyltransferase: GL174_06265.
2. Phosphatidyl-N-methylethanolamine <=> Phosphatidyl-N-dimethylethanolamine. S-Adenosyl-L-methionine + Phosphatidyl-N-methylethanolamine <=> S-Adenosyl-L-homocysteine + Phosphatidyl-N-dimethylethanolamine (R03424, EC 2.1.1.71). Catalysed by phosphatidylethanolamine/phosphatidyl-N-methylethanolamine N-methyltransferase: GL174_06265.
3. Phosphatidyl-N-dimethylethanolamine <=> Phosphatidylcholine. S-Adenosyl-L-methionine + Phosphatidyl-N-dimethylethanolamine <=> S-Adenosyl-L-homocysteine + Phosphatidylcholine (R01320, EC 2.1.1.71). Catalysed by phosphatidylethanolamine/phosphatidyl-N-methylethanolamine N-methyltransferase: GL174_06265.

[Glycogen biosynthesis, glucose-1P => glycogen/starch (module M00854, complete in this genome)]
1. D-Glucose 1-phosphate <=> UDP-glucose. Reaction R00289.
2. UDP-glucose <=> Amylose. Reaction R00292.
3. From the substrate of step 1: D-Glucose 1-phosphate <=> ADP-glucose. ATP + D-Glucose 1-phosphate <=> Diphosphate + ADP-glucose (R00948, EC 2.7.7.27). Catalysed by glucose-1-phosphate adenylyltransferase: glgC (GL174_16340).
4. ADP-glucose <=> Amylose. ADP-glucose + Amylose <=> ADP + Amylose (R02421, EC 2.4.1.21). Catalysed by starch synthase: glgA (GL174_16335).
5. Amylose <=> Starch (R02110, EC 2.4.1.18). Catalysed by 1,4-alpha-glucan branching enzyme: glgB (GL174_16345).

[Glutathione biosynthesis, glutamate => glutathione (module M00118, complete in this genome)]
1. L-Glutamate <=> gamma-L-Glutamyl-L-cysteine. ATP + L-Glutamate + L-Cysteine <=> ADP + Orthophosphate + gamma-L-Glutamyl-L-cysteine (R00894, EC 6.3.2.2). Catalysed by glutamate---cysteine ligase: GL174_12725.
2. gamma-L-Glutamyl-L-cysteine <=> Glutathione. ATP + gamma-L-Glutamyl-L-cysteine + Glycine <=> ADP + Orthophosphate + Glutathione (R00497, EC 6.3.2.3). Catalysed by glutathione synthase: gshB (GL174_08430).

[Assimilatory sulfate reduction, sulfate => H2S (module M00176, complete in this genome)]
1. Sulfate <=> Adenylyl sulfate. ATP + Sulfate <=> Diphosphate + Adenylyl sulfate (R00529, EC 2.7.7.4). Catalysed by bifunctional enzyme CysN/CysC: cysN (GL174_15900); sulfate adenylyltransferase subunit 2: cysD (GL174_15895).
2. Adenylyl sulfate <=> 3'-Phosphoadenylyl sulfate. ATP + Adenylyl sulfate <=> ADP + 3'-Phosphoadenylyl sulfate (R00509, EC 2.7.1.25). Catalysed by bifunctional enzyme CysN/CysC: cysN.
3. 3'-Phosphoadenylyl sulfate <=> Sulfite. Reaction R02021.
4. Sulfite <=> Hydrogen sulfide. Reaction R00858 or R00859.

[Assimilatory nitrate reduction, nitrate => ammonia (module M00531, complete in this genome)]
1. Nitrate <=> Nitrite. Reaction R00791 or R00794 or R00796 or R00798.
2. Nitrite <=> Ammonia. Ammonia + 3 NAD+ + 2 H2O <=> Nitrite + 3 NADH + 3 H+ (R00787, EC 1.7.1.4). Catalysed by nitrite reductase [NAD(P)H] small subunit: nirD (GL174_08515); nitrite reductase [NAD(P)H] large subunit: GL174_08520. Alternatively: Ammonia + 3 NADP+ + 2 H2O <=> Nitrite + 3 NADPH + 3 H+ (R00789, EC 1.7.1.4). Catalysed by nitrite reductase [NAD(P)H] small subunit: nirD; nitrite reductase [NAD(P)H] large subunit: GL174_08520.

[Proline degradation, proline => glutamate (module M00970, complete in this genome)]
1. L-Proline <=> (S)-1-Pyrroline-5-carboxylate. L-Proline + Quinone <=> (S)-1-Pyrroline-5-carboxylate + Hydroquinone (R01253, EC 1.5.5.2). Catalysed by RHH-type transcriptional regulator, proline utilization regulon repressor / proline dehydrogenase / delta 1-pyrroline-5-carboxylate dehydrogenase: putA (GL174_03515).
2. (S)-1-Pyrroline-5-carboxylate <=> L-Glutamate 5-semialdehyde. L-Glutamate 5-semialdehyde <=> (S)-1-Pyrroline-5-carboxylate + H2O (R03314). Non-enzymatic.
3. L-Glutamate 5-semialdehyde <=> L-Glutamate. L-Glutamate 5-semialdehyde + NADP+ + H2O <=> L-Glutamate + NADPH + H+ (R13148, EC 1.2.1.88). Catalysed by RHH-type transcriptional regulator, proline utilization regulon repressor / proline dehydrogenase / delta 1-pyrroline-5-carboxylate dehydrogenase: putA.

[Zeaxanthin biosynthesis, lycopene => beta-carotene => zeaxanthin (module M01045, complete in this genome)]
1. Lycopene <=> gamma-Carotene (R05341, EC 5.5.1.19). Catalysed by lycopene beta-cyclase: crtY (GL174_01865).
2. gamma-Carotene <=> beta-Carotene (R03824, EC 5.5.1.19). Catalysed by lycopene beta-cyclase: crtY.
3. beta-Carotene => beta-Cryptoxanthin. Reaction R07558.
4. beta-Cryptoxanthin => Zeaxanthin. Reaction R07559.

[Pimeloyl-ACP biosynthesis, BioC-BioH pathway, malonyl-ACP => pimeloyl-ACP (module M00572, partly present)]
1. Malonyl-[acyl-carrier protein] <=> Malonyl-[acp] methyl ester. Reaction R09543.
2. Malonyl-[acp] methyl ester <=> 3-Ketoglutaryl-[acp] methyl ester. Malonyl-[acp] methyl ester + Malonyl-[acyl-carrier protein] <=> 3-Ketoglutaryl-[acp] methyl ester + CO2 + Acyl-carrier protein (R10115, EC 2.3.1.179). Catalysed by 3-oxoacyl-[acyl-carrier-protein] synthase II: fabF.
3. 3-Ketoglutaryl-[acp] methyl ester <=> 3-Hydroxyglutaryl-[acp] methyl ester. 3-Ketoglutaryl-[acp] methyl ester + NADPH + H+ <=> 3-Hydroxyglutaryl-[acp] methyl ester + NADP+ (R10116, EC 1.1.1.100). Catalysed by 3-oxoacyl-[acyl-carrier protein] reductase: GL174_19625.
4. 3-Hydroxyglutaryl-[acp] methyl ester <=> Enoylglutaryl-[acp] methyl ester. 3-Hydroxyglutaryl-[acp] methyl ester <=> Enoylglutaryl-[acp] methyl ester + H2O (R10117, EC 4.2.1.59). Catalysed by 3-hydroxyacyl-[acyl-carrier-protein] dehydratase: fabZ.
5. Enoylglutaryl-[acp] methyl ester <=> Glutaryl-[acp] methyl ester. Enoylglutaryl-[acp] methyl ester + NADPH + H+ <=> Glutaryl-[acp] methyl ester + NADP+ (R10118, EC 1.3.1.10). Catalysed by enoyl-[acyl-carrier protein] reductase I: fabI.
6. Glutaryl-[acp] methyl ester <=> 3-Ketopimeloyl-[acp] methyl ester. Glutaryl-[acp] methyl ester + Malonyl-[acyl-carrier protein] <=> 3-Ketopimeloyl-[acp] methyl ester + CO2 + Acyl-carrier protein (R10119, EC 2.3.1.179). Catalysed by 3-oxoacyl-[acyl-carrier-protein] synthase II: fabF.
7. 3-Ketopimeloyl-[acp] methyl ester <=> 3-Hydroxypimeloyl-[acp] methyl ester. 3-Ketopimeloyl-[acp] methyl ester + NADPH + H+ <=> 3-Hydroxypimeloyl-[acp] methyl ester + NADP+ (R10120, EC 1.1.1.100). Catalysed by 3-oxoacyl-[acyl-carrier protein] reductase: GL174_19625.
8. 3-Hydroxypimeloyl-[acp] methyl ester <=> Enoylpimeloyl-[acp] methyl ester. 3-Hydroxypimeloyl-[acp] methyl ester <=> Enoylpimeloyl-[acp] methyl ester + H2O (R10121, EC 4.2.1.59). Catalysed by 3-hydroxyacyl-[acyl-carrier-protein] dehydratase: fabZ.
9. Enoylpimeloyl-[acp] methyl ester <=> Pimeloyl-[acyl-carrier protein] methyl ester. Enoylpimeloyl-[acp] methyl ester + NADPH + H+ <=> Pimeloyl-[acyl-carrier protein] methyl ester + NADP+ (R10122, EC 1.3.1.10). Catalysed by enoyl-[acyl-carrier protein] reductase I: fabI.
10. Pimeloyl-[acyl-carrier protein] methyl ester <=> Pimeloyl-[acyl-carrier protein]. Reaction R09725.

[Reductive pentose phosphate cycle (Calvin cycle) (module M00165, partly present)]
1. CO2 + D-Ribulose 1,5-bisphosphate <=> 3-Phospho-D-glycerate. Reaction R00024.
2. 3-Phospho-D-glycerate <=> 3-Phospho-D-glyceroyl phosphate. Reaction R01512 (pgk), as in step 3 of module M00002.
3. 3-Phospho-D-glyceroyl phosphate <=> D-Glyceraldehyde 3-phosphate. Reaction R01061 (gap), as in step 2 of module M00002.
4. D-Glyceraldehyde 3-phosphate <=> Glycerone phosphate. Reaction R01015.
5. D-Glyceraldehyde 3-phosphate + Glycerone phosphate <=> D-Fructose 1,6-bisphosphate. Reaction R01068.
6. D-Fructose 1,6-bisphosphate <=> D-Fructose 6-phosphate. D-Fructose 1,6-bisphosphate + H2O <=> D-Fructose 6-phosphate + Orthophosphate (R00762, EC 3.1.3.11). Catalysed by fructose-1,6-bisphosphatase II / sedoheptulose-1,7-bisphosphatase: glpX (GL174_09875).
7. D-Fructose 6-phosphate + D-Glyceraldehyde 3-phosphate <=> D-Erythrose 4-phosphate + D-Xylulose 5-phosphate. Reaction R01067 (tkt), as in step 1 of module M00007.
8. D-Erythrose 4-phosphate + Glycerone phosphate <=> Sedoheptulose 1,7-bisphosphate. Reaction R01829.
9. From the product of step 7: D-Erythrose 4-phosphate + D-Fructose 6-phosphate <=> Sedoheptulose 7-phosphate + D-Glyceraldehyde 3-phosphate. Reaction R08575 (fsa), as in step 2 of module M00007.
10. From the product of step 8: Sedoheptulose 1,7-bisphosphate <=> Sedoheptulose 7-phosphate. Sedoheptulose 1,7-bisphosphate + H2O <=> Sedoheptulose 7-phosphate + Orthophosphate (R01845, EC 3.1.3.11, 3.1.3.37). Catalysed by fructose-1,6-bisphosphatase II / sedoheptulose-1,7-bisphosphatase: glpX.
11. Sedoheptulose 7-phosphate + D-Glyceraldehyde 3-phosphate <=> D-Ribose 5-phosphate + D-Xylulose 5-phosphate. Reaction R01641 (tkt), as in step 3 of module M00007.
12. D-Ribose 5-phosphate <=> D-Ribulose 5-phosphate. Reaction R01056 (rpiB), as in step 5 of module M00007.
13. From the product of step 11: D-Xylulose 5-phosphate <=> D-Ribulose 5-phosphate. Reaction R01529.
14. D-Ribulose 5-phosphate <=> D-Ribulose 1,5-bisphosphate. Reaction R01523.

[PreQ1 biosynthesis, GTP => 7-Aminomethyl-7-deazaguanine (module M00988, partly present)]
1. GTP <=> Formamidopyrimidine nucleoside triphosphate. GTP + H2O <=> Formamidopyrimidine nucleoside triphosphate (R00428, EC 3.5.4.16). Catalysed by GTP cyclohydrolase IA: folE (GL174_06310).
2. Formamidopyrimidine nucleoside triphosphate <=> 2,5-Diaminopyrimidine nucleoside triphosphate. Formamidopyrimidine nucleoside triphosphate + H2O <=> 2,5-Diaminopyrimidine nucleoside triphosphate + Formate (R05046, EC 3.5.4.16). Catalysed by GTP cyclohydrolase IA: folE.
3. 2,5-Diaminopyrimidine nucleoside triphosphate <=> 2,5-Diamino-6-(5'-triphosphoryl-3',4'-trihydroxy-2'-oxopentyl)-amino-4-oxopyrimidine (R05048, EC 3.5.4.16). Catalysed by GTP cyclohydrolase IA: folE.
4. 2,5-Diamino-6-(5'-triphosphoryl-3',4'-trihydroxy-2'-oxopentyl)-amino-4-oxopyrimidine <=> 7,8-Dihydroneopterin 3'-triphosphate. 7,8-Dihydroneopterin 3'-triphosphate + H2O <=> 2,5-Diamino-6-(5'-triphosphoryl-3',4'-trihydroxy-2'-oxopentyl)-amino-4-oxopyrimidine (R04639, EC 3.5.4.16). Catalysed by GTP cyclohydrolase IA: folE.
5. 7,8-Dihydroneopterin 3'-triphosphate <=> 6-Carboxy-5,6,7,8-tetrahydropterin. Reaction R09959.
6. 6-Carboxy-5,6,7,8-tetrahydropterin <=> 7-Carboxy-7-carbaguanine. 6-Carboxy-5,6,7,8-tetrahydropterin <=> 7-Carboxy-7-carbaguanine + Ammonia (R10002, EC 4.3.99.3). Catalysed by 7-carboxy-7-deazaguanine synthase: queE (GL174_14000).
7. 7-Carboxy-7-carbaguanine <=> 7-Cyano-7-carbaguanine. 2 ATP + Ammonia + 7-Carboxy-7-carbaguanine <=> 2 AMP + 2 Diphosphate + 7-Cyano-7-carbaguanine (R09978, EC 6.3.4.20). Catalysed by 7-cyano-7-deazaguanine synthase: queC (GL174_13995).
8. 7-Cyano-7-carbaguanine <=> 7-Aminomethyl-7-carbaguanine. 7-Aminomethyl-7-carbaguanine + 2 NADP+ <=> 7-Cyano-7-carbaguanine + 2 NADPH + 2 H+ (R07605, EC 1.7.1.13). Catalysed by 7-cyano-7-deazaguanine reductase: queF (GL174_13680).

[Cobalamin biosynthesis, aerobic, uroporphyrinogen III => precorrin 2 => cobyrinate a,c-diamide (module M00925, partly present)]
1. Uroporphyrinogen III <=> Precorrin 2. 2 S-Adenosyl-L-methionine + Uroporphyrinogen III <=> 2 S-Adenosyl-L-homocysteine + Precorrin 2 (R03194, EC 2.1.1.107). Catalysed by uroporphyrin-III C-methyltransferase: cobA (GL174_08505).
2. Precorrin 2 <=> Precorrin 3A. S-Adenosyl-L-methionine + Precorrin 2 <=> S-Adenosyl-L-homocysteine + Precorrin 3A + H+ (R03948, EC 2.1.1.130). Catalysed by precorrin-2/cobalt-factor-2 C20-methyltransferase: cobI (GL174_15995).
3. Precorrin 3A <=> Precorrin 3B. Reaction R05217.
4. Precorrin 3B <=> Precorrin 4. S-Adenosyl-L-methionine + Precorrin 3B <=> S-Adenosyl-L-homocysteine + Precorrin 4 (R05180, EC 2.1.1.131). Catalysed by precorrin-3B C17-methyltransferase / cobalt-factor III methyltransferase: cobJ (GL174_16000).
5. Precorrin 4 <=> Precorrin 5. S-Adenosyl-L-methionine + Precorrin 4 <=> S-Adenosyl-L-homocysteine + Precorrin 5 (R05181, EC 2.1.1.133). Catalysed by precorrin-4/cobalt-precorrin-4 C11-methyltransferase: cobM (GL174_16020).
6. Precorrin 5 <=> Precorrin 6X. Reaction R05219.
7. Precorrin 6X <=> Precorrin 6Y. Reaction R05150.
8. Precorrin 6Y <=> Precorrin 8X. 2 S-Adenosyl-L-methionine + Precorrin 6Y <=> 2 S-Adenosyl-L-homocysteine + Precorrin 8X + CO2 (R05149, EC 2.1.1.132). Catalysed by precorrin-6B C5,15-methyltransferase / cobalt-precorrin-6B C5,C15-methyltransferase: cbiE (GL174_16010).
9. Precorrin 8X <=> Hydrogenobyrinate. Reaction R05177.
10. Hydrogenobyrinate <=> Hydrogenobyrinate a,c diamide. Reaction R05224.
11. Hydrogenobyrinate a,c diamide <=> Cob(II)yrinate a,c diamide. Hydrogenobyrinate a,c diamide + Cobalt ion + ATP + H2O <=> Cob(II)yrinate a,c diamide + Orthophosphate + ADP + H+ (R05227, EC 6.6.1.2). Catalysed by cobaltochelatase CobN: cobN (GL174_15980); cobaltochelatase CobS: cobS (GL174_12825); cobaltochelatase CobT: cobT (GL174_12815).

[Adenine ribonucleotide degradation, AMP => Urate (module M00958, partly present)]
1. AMP <=> IMP. Reaction R00181.
2. IMP <=> Inosine. IMP + H2O <=> Inosine + Orthophosphate (R01126, EC 3.1.3.5). Catalysed by 5'/3'-nucleotidase: surE (GL174_03335).
3. From the substrate of step 1: AMP <=> Adenosine. AMP + H2O <=> Adenosine + Orthophosphate (R00183, EC 3.1.3.5). Catalysed by 5'/3'-nucleotidase: surE.
4. Adenosine <=> Inosine. Adenosine + H2O <=> Inosine + Ammonia (R01560, EC 3.5.4.4). Catalysed by purine-nucleoside/S-methyl-5'-thioadenosine phosphorylase / adenosine deaminase: pgeF (GL174_12735).
5. Inosine <=> Hypoxanthine. Inosine + Orthophosphate <=> Hypoxanthine + alpha-D-Ribose 1-phosphate (R01863, EC 2.4.2.1). Catalysed by purine-nucleoside/S-methyl-5'-thioadenosine phosphorylase / adenosine deaminase: pgeF.
6. Hypoxanthine <=> Xanthine. Hypoxanthine + NAD+ + H2O <=> Xanthine + NADH + H+ (R01768, EC 1.17.1.4). Catalysed by xanthine dehydrogenase YagT iron-sulfur-binding subunit: paoA (GL174_12485).
7. Xanthine <=> Urate. Xanthine + NAD+ + H2O <=> Urate + NADH + H+ (R02103, EC 1.17.1.4). Catalysed by xanthine dehydrogenase YagT iron-sulfur-binding subunit: paoA.

[Deoxyribonucleotide biosynthesis, ADP/GDP/CDP/UDP => dATP/dGTP/dCTP/dUTP (module M00053, partly present)]
1. ADP <=> dADP. Reaction R02017.
2. dADP <=> dATP. ATP + dADP <=> ADP + dATP (R01137, EC 2.7.4.6). Catalysed by nucleoside-diphosphate kinase: GL174_08030.
3. New starting compound: GDP <=> dGDP. Reaction R02019.
4. dGDP <=> dGTP. ATP + dGDP <=> ADP + dGTP (R01857, EC 2.7.4.6). Catalysed by nucleoside-diphosphate kinase: GL174_08030.
5. New starting compound: CDP <=> dCDP. Reaction R02024.
6. dCDP <=> dCTP. ATP + dCDP <=> ADP + dCTP (R02326, EC 2.7.4.6). Catalysed by nucleoside-diphosphate kinase: GL174_08030.
7. New starting compound: UDP <=> dUDP. Reaction R02018.
8. dUDP <=> dUTP. Reaction R02331 (GL174_08030), as in step 2 of module M00938.

[Heme biosynthesis, animals and fungi, glycine => heme (module M00868, partly present)]
1. Glycine <=> 5-Aminolevulinate. Succinyl-CoA + Glycine <=> 5-Aminolevulinate + CoA + CO2 (R00830, EC 2.3.1.37). Catalysed by 5-aminolevulinate synthase: hemA (GL174_04705).
2. 5-Aminolevulinate <=> Porphobilinogen. 2 5-Aminolevulinate <=> Porphobilinogen + 2 H2O (R00036, EC 4.2.1.24). Catalysed by porphobilinogen synthase: hemB (GL174_06425).
3. Porphobilinogen <=> Hydroxymethylbilane. 4 Porphobilinogen + H2O <=> Hydroxymethylbilane + 4 Ammonia (R00084, EC 2.5.1.61). Catalysed by hydroxymethylbilane synthase: hemC (GL174_11400).
4. Hydroxymethylbilane <=> Uroporphyrinogen III. Reaction R03165.
5. Uroporphyrinogen III <=> Coproporphyrinogen III. Reaction R03197.
6. Coproporphyrinogen III <=> Protoporphyrinogen IX. Coproporphyrinogen III + Oxygen <=> Protoporphyrinogen IX + 2 CO2 + 2 H2O (R03220, EC 1.3.3.3). Catalysed by coproporphyrinogen III oxidase: hemF (GL174_14030).
7. Protoporphyrinogen IX <=> Protoporphyrin. Reaction R03222.
8. Protoporphyrin <=> Heme. Reaction R00310.

[Pyrimidine degradation, uracil => 3-hydroxypropanoate (module M00939, partly present)]
1. Uracil <=> (Z)-3-Ureidoacrylate peracid. Uracil + Reduced FMN + Oxygen <=> (Z)-3-Ureidoacrylate peracid + FMN (R09936, EC 1.14.99.46). Catalysed by pyrimidine oxygenase: rutA (GL174_02565).
2. (Z)-3-Ureidoacrylate peracid <=> (Z)-3-Peroxyaminoacrylate. (Z)-3-Ureidoacrylate peracid + H2O <=> (Z)-3-Peroxyaminoacrylate + Carbamate (R09947, EC 3.5.1.110). Catalysed by ureidoacrylate peracid hydrolase: rutB (GL174_02550).
3. (Z)-3-Peroxyaminoacrylate <=> Aminoacrylate (R09982). Catalysed by aminoacrylate peracid reductase: rutC (GL174_02555).
4. Aminoacrylate <=> 3-Oxopropanoate. Aminoacrylate + H2O <=> 3-Oxopropanoate + Ammonia (R09983, EC 3.5.1.-). Catalysed by aminoacrylate hydrolase: rutD (GL174_02560).
5. 3-Oxopropanoate <=> 3-Hydroxypropanoate. Reaction R09289.

[Guanine ribonucleotide degradation, GMP => Urate (module M00959, partly present)]
1. GMP <=> Guanosine. GMP + H2O <=> Guanosine + Orthophosphate (R01227, EC 3.1.3.5). Catalysed by 5'/3'-nucleotidase: surE.
2. Guanosine <=> Guanine. Guanosine + Orthophosphate <=> Guanine + alpha-D-Ribose 1-phosphate (R02147, EC 2.4.2.1). Catalysed by purine-nucleoside/S-methyl-5'-thioadenosine phosphorylase / adenosine deaminase: pgeF.
3. Guanine <=> Xanthine. Guanine + H2O <=> Xanthine + Ammonia (R01676, EC 3.5.4.3). Catalysed by guanine deaminase: guaD (GL174_09580).
4. Xanthine <=> Urate. Reaction R02103 (paoA), as in step 7 of module M00958.

[CDP-Abe biosynthesis, Glc-1P => CDP-Abe (module M01030, partly present)]
1. D-Glucose 1-phosphate <=> CDP-glucose. CTP + D-Glucose 1-phosphate <=> Diphosphate + CDP-glucose (R00956, EC 2.7.7.33). Catalysed by glucose-1-phosphate cytidylyltransferase: rfbF (GL174_12635).
2. CDP-glucose <=> CDP-4-dehydro-6-deoxy-D-glucose. CDP-glucose <=> CDP-4-dehydro-6-deoxy-D-glucose + H2O (R02426, EC 4.2.1.45). Catalysed by CDP-glucose 4,6-dehydratase: rfbG (GL174_12630).
3. CDP-4-dehydro-6-deoxy-D-glucose <=> CDP-4-dehydro-3,6-dideoxy-D-glucose. CDP-4-dehydro-3,6-dideoxy-D-glucose + NAD+ + H2O <=> CDP-4-dehydro-6-deoxy-D-glucose + NADH + H+ (R03391, EC 1.17.1.1). Catalysed by CDP-4-dehydro-6-deoxyglucose reductase, E1: rfbH (GL174_12625). Alternatively: CDP-4-dehydro-3,6-dideoxy-D-glucose + NADP+ + H2O <=> CDP-4-dehydro-6-deoxy-D-glucose + NADPH + H+ (R03392, EC 1.17.1.1). Catalysed by CDP-4-dehydro-6-deoxyglucose reductase, E1: rfbH.
4. CDP-4-dehydro-3,6-dideoxy-D-glucose <=> CDP-abequose. Reaction R08711.

[Ornithine-ammonia cycle (module M00978, partly present)]
1. Ammonia <=> L-Glutamine. ATP + L-Glutamate + Ammonia <=> ADP + Orthophosphate + L-Glutamine (R00253, EC 6.3.1.2). Catalysed by glutamine synthetase: glnA (GL174_04555).
2. L-Glutamine <=> Carbamoyl phosphate. 2 ATP + L-Glutamine + HCO3- + H2O <=> 2 ADP + Orthophosphate + L-Glutamate + Carbamoyl phosphate (R00575, EC 6.3.5.5). Catalysed by carbamoyl-phosphate synthase small subunit: carA (GL174_17575).
3. Carbamoyl phosphate <=> L-Citrulline. Carbamoyl phosphate + L-Ornithine <=> Orthophosphate + L-Citrulline (R01398, EC 2.1.3.3). Catalysed by ornithine carbamoyltransferase: argF (GL174_13980).
4. L-Citrulline <=> N-(L-Arginino)succinate. Reaction R01954.
5. N-(L-Arginino)succinate <=> L-Arginine. N-(L-Arginino)succinate <=> Fumarate + L-Arginine (R01086, EC 4.3.2.1). Catalysed by argininosuccinate lyase: argH (GL174_08600).
6. L-Arginine <=> CO2 + Ammonia. Reaction R13308.

[Glucuronate degradation, glucuronate => pyruvate + glyceraldehyde-3P (module M00061, partly present)]
1. D-Glucuronate <=> D-Fructuronate (R01482, EC 5.3.1.12). Catalysed by glucuronate isomerase: uxaC (GL174_03490).
2. D-Fructuronate <=> D-Mannonate. Reaction R02454.
3. D-Mannonate <=> 2-Dehydro-3-deoxy-D-gluconate. D-Mannonate <=> 2-Dehydro-3-deoxy-D-gluconate + H2O (R05606, EC 4.2.1.8). Catalysed by mannonate dehydratase: GL174_03480.
4. 2-Dehydro-3-deoxy-D-gluconate <=> 2-Dehydro-3-deoxy-6-phospho-D-gluconate. Reaction R01541.
5. 2-Dehydro-3-deoxy-6-phospho-D-gluconate <=> Pyruvate + D-Glyceraldehyde 3-phosphate. Reaction R05605 (eda), as in step 4 of module M00008.

[Tyrosine degradation, tyrosine => homogentisate (module M00044, partly present)]
1. L-Tyrosine <=> 3-(4-Hydroxyphenyl)pyruvate. Reaction R00734 or R00729.
2. 3-(4-Hydroxyphenyl)pyruvate <=> Homogentisate. Reaction R02521.
